superpathway of chorismate metabolism in Psychrobacter cryohalolentis
Subsystem of Psychrobacter_cryohalolentis_S24_bc20_testmultiplegenomes (TheMEMOLab/SalmonMicrobialGenomeAtlas_SMGA), a genome-scale metabolic model of Psychrobacter cryohalolentis. It holds 4 reactions and 3 genes.
The model file names no subsystems; reactions are grouped by the subsystem or pathway that their identifiers have in BiGG, VMH, KEGG or MetaCyc, so a group may be only a fragment of its pathway.

1. GTP 7 8 8 9 dihydrolase (R_rxn00299), EC 3.5.4.16
   H2O + GTP -> H+ + Formate + 2-Amino-4-hydroxy-6-(erythro-1,2,3-trihydroxypropyl)dihydropteridine triphosphate  (cytosol)
   Genes: Psychrobacter_cryohalolentis_S24_bc20__testmultiplegenomes.RAST.CDS.1551

2. 1 4 dihydroxy 2 naphthoate octaprenyltransferase (R_rxn08333), EC 2.5.1.74
   1,4-Dihydroxy-2-naphthoate + All-trans-Octaprenyl diphosphate -> Diphosphate + CO2 + 2-Demethylmenaquinol 8  (cytosol)
   Genes: unknown gene

3. 5 demethylubiquinone 8 methyltransferase (R_rxn08353), EC 2.1.1.64
   S-Adenosyl-L-methionine + 2-Octaprenyl-3-methyl-5-hydroxy-6-methoxy-1,4-benzoquinol <-> H+ + S-Adenosyl-L-homocysteine + Ubiquinol-8  (cytosol)
   Genes: Psychrobacter_cryohalolentis_S24_bc20__testmultiplegenomes.RAST.CDS.136

4. 2 OCTAPRENYL METHOXY BENZOQ METH RXNc (R_rxn09039), EC 2.1.1.201
   S-Adenosyl-L-methionine + 2-Octaprenyl-6-methoxy-1,4-benzoquinol <-> H+ + S-Adenosyl-L-homocysteine + 2-Octaprenyl-3-methyl-6-methoxy- 1,4-benzoquinol  (cytosol)
   Genes: Psychrobacter_cryohalolentis_S24_bc20__testmultiplegenomes.RAST.CDS.755